Pathway: Sulfur cycle - Leeuwenhoekiella palythoae
KEGG pathway lpal01320
Organism: Leeuwenhoekiella palythoae (Prokaryotes > Bacteria > Bacteroidota > Leeuwenhoekiella)
Projected from a reference pathway through KEGG orthologs, so not all of it need apply to this organism.
Only part of this genome's gene assignments is listed here.
Class: Pathway map

Reactions
- Sulfate => Adenylyl sulfate. ATP + Sulfate <=> Diphosphate + Adenylyl sulfate (R00529, EC 2.7.7.4). Catalysed by sulfate adenylyltransferase subunit 1: LDL79_09405; sulfate adenylyltransferase subunit 2: cysD (LDL79_09400).
- 3'-Phosphoadenylyl sulfate => Sulfite. Thioredoxin + 3'-Phosphoadenylyl sulfate <=> Thioredoxin disulfide + Sulfite + Adenosine 3',5'-bisphosphate (R02021, EC 1.8.4.8). Catalysed by phosphoadenosine phosphosulfate reductase: LDL79_09395.
- Sulfite => Hydrogen sulfide. Hydrogen sulfide + 3 NADP+ + 3 H2O <=> Sulfite + 3 NADPH + 3 H+ (R00858, EC 1.8.1.2). Catalysed by sulfite reductase (NADPH) flavoprotein alpha-component: LDL79_04445.
